Taurine and hypotaurine metabolism in Lactiplantibacillus plantarum
Subsystem of Lactobacillus plantarum strain FlyG2.1.8 (Tjmoutinho/Lactobacillus), a genome-scale metabolic model of Lactiplantibacillus plantarum. It holds 3 reactions and 5 genes.
The model file names no subsystems; reactions are grouped by the subsystem or pathway that their identifiers have in BiGG, VMH, KEGG or MetaCyc, so a group may be only a fragment of its pathway.

1. ATP:acetate phosphotransferase, EC 2.7.2.1, 2.7.2.15
   ATP + Acetate ⇌ ADP + Acetylphosphate  (cytosol)
   Genes: 1590_._603_._peg_._1289 or 1590_._603_._peg_._1372 or 1590_._603_._peg_._1637

2. acetyl-CoA:phosphate acetyltransferase, EC 2.3.1.8
   Phosphate + Acetyl-CoA ⇌ CoA + Acetylphosphate  (cytosol)
   Genes: 1590_._603_._peg_._2050

3. L-arginine:taurine amidinotransferase, EC 2.1.4.1
   L-Arginine + Taurine ⇌ Ornithine + Taurocyamine  (cytosol)
   Genes: 1590_._603_._peg_._2680